AGORA2 Acinetobacter pittii ANC 4052: Citric acid cycle
Organism: Acinetobacter pittii ANC 4052
23 reactions and 24 genes.

1. succinate dehyrdogenase, EC 1.3.99.1
   FADH2 + Ubiquinone-8 ⇌ FAD + Ubiquinol-8  (cytosol)
   Genes: (g.31207.CDS.221 and g.31207.CDS.886) or g.31207.CDS.374 or g.31207.CDS.273

2. 3-Carboxy-1-hydroxypropyl-ThPP:lipoamide, EC 1.2.4.2
   3-Carboxy-1-hydroxypropyl-ThPP + lipoamide ⇌ S-Succinyldihydrolipoamide + Thiamine diphosphate  (cytosol)
   Genes: 1217689.3.107_13.peg or 1217689.3.108_12.peg or 1217689.3.109_11.peg

3. 2-oxoglutarate dehydrogenase, EC 1.2.4.2
   2-Oxoglutarate + H+ + Thiamine diphosphate → 3-Carboxy-1-hydroxypropyl-ThPP + CO2  (cytosol)
   Genes: 1217689.3.107_13.peg or 1217689.3.108_12.peg or 1217689.3.109_11.peg

4. aconitase (half-reaction A, Citrate hydro-lyase), EC 4.2.1.3
   Citrate ⇌ cis-Aconitate + H2O  (cytosol)
   Genes: g.31207.CDS.3456 or (g.31207.CDS.3456 and g.31207.CDS.1235)

5. aconitase (half-reaction B, Isocitrate hydro-lyase), EC 4.2.1.3
   cis-Aconitate + H2O ⇌ Isocitrate  (cytosol)
   Genes: g.31207.CDS.3456 or (g.31207.CDS.3456 and g.31207.CDS.1235)

6. Isocitrate Dehydrogenase (NADP), EC 1.1.1.42
   Isocitrate + NADP+ → 2-Oxoglutarate + CO2 + NADPH  (cytosol)
   Genes: 1217689.3.3482_7.peg or 1217689.3.3484_10.peg or 1217689.3.3484_10.peg

7. Isocitrate lyase, EC 4.1.3.1
   Isocitrate → glyoxylate + Succinate  (cytosol)
   Genes: 1217689.3.1834_41.peg

8. succinate dehydrogenase
   FAD + Succinate → FADH2 + Fumarate  (cytosol)

9. fumarate reductase, EC 1.3.99.1
   Fumarate + Ubiquinol-8 → Ubiquinone-8 + Succinate  (cytosol)

10. succinate dehydrogenase (irreversible), EC 1.3.5.2
   Ubiquinone-8 + Succinate → Fumarate + Ubiquinol-8  (cytosol)
   Genes: 1217689.3.114_33.peg or 1217689.3.115_29.peg

11. Fumarase, EC 4.2.1.2
   Fumarate + H2O ⇌ L-malate  (cytosol)
   Genes: 1217689.3.1358_34.peg or 1217689.3.2992_36.peg

12. (S)-Malate:FAD oxidoreductase, irreversible
   FAD + L-malate → FADH2 + Oxaloacetate  (cytosol)
   Genes: g.31207.CDS.939

13. citrate synthase, EC 2.3.3.1, 2.3.3.16, 2.3.3.3
   Acetyl-CoA + H2O + Oxaloacetate → Citrate + CoA + H+  (cytosol)

14. Citrate Lyase, EC 4.1.3.6
   Citrate → Acetate + Oxaloacetate  (cytosol)

15. Malate Dehydrogenase, EC 1.1.1.299, 1.1.1.37
   L-malate + NAD+ ⇌ H+ + NADH + Oxaloacetate  (cytosol)
   Genes: 1217689.3.400_38.peg

16. ITP oxaloacetate carboxy lyase adding ITP phosphoenolpyruvate forming, irreversible
   ITP(3-) + Oxaloacetate → CO2 + IDP(3-) + Phosphoenolpyruvate  (cytosol)
   Genes: g.31207.CDS.650

17. Oxaloacetate synthase, reversible, EC 2.3.3.1, 2.3.3.3, 4.1.3.7
   Citrate + CoA + H+ ⇌ Acetyl-CoA + H2O + Oxaloacetate  (cytosol)
   Genes: 1217689.3.116.peg

18. Malate dehydrogenase (ubiquinone 8 as acceptor), EC 1.1.5.4
   L-malate + Ubiquinone-8 → Oxaloacetate + Ubiquinol-8  (cytosol)
   Genes: 1217689.3.1745_40.peg

19. Malate dehydrogenase (menaquinone 8 as acceptor), EC 1.1.5.4
   L-malate + Menaquinone 8 → Menaquinol 8 + Oxaloacetate  (cytosol)
   Genes: 1217689.3.1745_40.peg

20. malic enzyme (NAD), EC 1.1.1.38
   L-malate + NAD+ → CO2 + NADH + Pyruvate  (cytosol)
   Genes: g.31207.CDS.1413

21. succinate dehydrogenase (irreversible) (menaquinone8)
   Menaquinone 8 + Succinate → Fumarate + Menaquinol 8  (cytosol)
   Genes: 1217689.3.114_33.peg or 1217689.3.115_29.peg

22. succinyl-CoA synthetase (ADP-forming), EC 6.2.1.5
   ATP + CoA + Succinate ⇌ ADP + phosphate + Succinyl-CoA  (cytosol)
   Genes: 1217689.3.105_20.peg or 1217689.3.106_21.peg

23. succinyl-CoA:enzyme N6-(dihydrolipoyl)lysine S-succinyltransferase, irreversible
   dihydrolipoamide + Succinyl-CoA → S-Succinyldihydrolipoamide + CoA  (cytosol)
   Genes: 1217689.3.107_13.peg or 1217689.3.108_12.peg or 1217689.3.109_11.peg

Genes: 1217689.3.107_13.peg, 1217689.3.108_12.peg, 1217689.3.109_11.peg, g.31207.CDS.3456, g.31207.CDS.1235, 1217689.3.1358_34.peg, 1217689.3.2992_36.peg, 1217689.3.3482_7.peg, 1217689.3.3484_10.peg, 1217689.3.1834_41.peg, g.31207.CDS.939, 1217689.3.400_38.peg, 1217689.3.1745_40.peg, g.31207.CDS.1413, g.31207.CDS.650, 1217689.3.116.peg, g.31207.CDS.221, g.31207.CDS.886, g.31207.CDS.374, g.31207.CDS.273, 1217689.3.114_33.peg, 1217689.3.115_29.peg, 1217689.3.105_20.peg, 1217689.3.106_21.peg